Sphingomonas_phyllosphaerae_5_2_SEED_model (roschlec/phdproject): Peptidoglycan biosynthesis
Organism: Sphingomonas phyllosphaerae
7 reactions and 5 genes.
The model file names no subsystems; reactions are grouped by the subsystem or pathway that their identifiers have in BiGG, VMH, KEGG or MetaCyc, so a group may be only a fragment of its pathway.

reaction | equation | compartment | EC | gene rule | PMID
rxn02009_c0: UDP N acetylmuramoyl L alanyl D glutamate L lysine gamma ligase ADP forming | ATP + L-Lysine + UDP-N-acetylmuramoyl-L-alanyl-D-glutamate ⇌ ADP + Phosphate + H+ + UDP-N-acetylmuramoyl-L-alanyl-D-glutamyl-L-lysine | cytosol_0 | 6.3.2.7 | fig|6666666.260994.peg.1471 | -
rxn03901_c0: Undecaprenyl-diphosphate phosphohydrolase | H2O + Bactoprenyl diphosphate → Phosphate + 2 H+ + Undecaprenylphosphate | cytosol_0 | 3.6.1.27 | fig|6666666.260994.peg.2741 | -
rxn03903_c0: UDPMurAcoyl L Ala D gamma Glu L Lys D Ala D Ala undecaprenyl phosphate phospho N acetylmuramoyl pentapeptide transferase | Undecaprenylphosphate + UDPMurAc(oyl-L-Ala-D-gamma-Glu-L-Lys-D-Ala-D-Ala) ⇌ UMP + MurAc(oyl-L-Ala-D-gamma-Glu-L-Lys-D-Ala-D-Ala)-diphospho- undecaprenol | cytosol_0 | 2.7.8.13 | fig|6666666.260994.peg.2954 | -
rxn03904_c0: UDP N acetylmuramoyl L alanyl gamma D glutamyl meso 2 6 diaminopimeloyl D alanyl D alanine undecaprenyl phosphate phospho N acetylmuramoyl pentapeptide transferase | Undecaprenylphosphate + UDP-N-acetylmuramoyl-L-alanyl-D-glutamyl-6-carboxy-L-lysyl-D-alanyl- D-alanine ⇌ UMP + Undecaprenyl-diphospho-N-acetylmuramoyl-L-alanyl-D-glutamyl-meso-2-6-diaminopimeloyl-D-alanyl-D-alanine | cytosol_0 | 2.7.8.13 | fig|6666666.260994.peg.2954 | -
rxn03408_c0: UDP N acetyl D glucosamine undecaprenyl diphospho N acetylmuramoyl L alanyl gamma D glutamyl meso 2 6 diaminopimeloyl D alanyl D alanine 4 beta N acetylglucosaminlytransferase | UDP-N-acetylglucosamine + Undecaprenyl-diphospho-N-acetylmuramoyl-L-alanyl-D-glutamyl-meso-2-6-diaminopimeloyl-D-alanyl-D-alanine ⇌ UDP + Undecaprenyl-diphospho-N-acetylmuramoyl--N-acetylglucosamine-L-ala-D-glu-meso-2-6-diaminopimeloyl-D-ala-D-ala | cytosol_0 | 2.4.1.227 | fig|6666666.260994.peg.2951 | -
rxn03933_c0: UDP N acetyl D glucosamine N acetyl alpha D muramyloyl L Ala gamma D Glu L Lys D Ala D Ala diphosphoundecaprenol 4 beta N acetylglucosaminlytransferase | UDP-N-acetylglucosamine + MurAc(oyl-L-Ala-D-gamma-Glu-L-Lys-D-Ala-D-Ala)-diphospho- undecaprenol ⇌ UDP + Undecaprenyl-diphospho-N-acetylmuramoyl-(N-acetylglucosamine)-L-alanyl-gamma-D-glutamyl-L-lysyl-D-alanyl-D-alanine | cytosol_0 | 2.4.1.227 | fig|6666666.260994.peg.2951 | -
rxn03407_c0: Undecaprenyl diphospho N acetylmuramoyl N acetylglucosamine L alanyl gamma D glutamyl L lysyl D alanyl D alanine ammonia ligase ADP forming | ATP + NH3 + Undecaprenyl-diphospho-N-acetylmuramoyl-(N-acetylglucosamine)-L-alanyl-gamma-D-glutamyl-L-lysyl-D-alanyl-D-alanine → ADP + Phosphate + H+ + Undecaprenyl-diphospho-N-acetylmuramoyl-(N-acetylglucosamine)-L-alanyl-D-isoglutaminyl-L-lysyl-D-alanyl-D-alanine | cytosol_0 | 6.3.5.- | fig|6666666.260994.peg.2487 | -